glycine cleavage in Stanieria cyanosphaera
Subsystem of Stanieria-Cyanosphaera (paromita98/RECONSTRUCTION-OF-GENOME-SCALE-METABOLIC-MODEL), a genome-scale metabolic model of Stanieria cyanosphaera. It holds 10 reactions and 3 genes.

- Pyruvate + NAD + CoA → CO2 + NADH + Acetyl-CoA in the cytosol. pyruvate:NAD+ 2-oxidoreductase (CoA-acetylating) (EC 1.8.1.4, 1.6.4.3), encoded by NC_019748_1_4419370_4418018.
- NAD + Glycine + Tetrahydrofolate → CO2 + NH3 + NADH + 5-10-Methylenetetrahydrofolate in the cytosol. glycine synthase (EC 1.4.4.2), encoded by NC_019748_1_4458776_4461592 or NC_019748_1_1879413_1880489 or NC_019748_1_4419370_4418018.
- NAD + Dihydrolipoamide ⇌ H+ + NADH + Lipoamide in the cytosol. Dihydrolipoamide:NAD+ oxidoreductase (EC 1.8.1.4, 1.6.4.3), encoded by NC_019748_1_4419370_4418018.
- H+ + NAD + CoA + 2-Oxoadipate → CO2 + NADH + Glutaryl-CoA in the cytosol. 2-oxoadipate dehydrogenase complex (EC 1.8.1.4, 1.6.4.3), encoded by NC_019748_1_4419370_4418018.
- H2O + 5-10-Methenyltetrahydrofolate ⇌ H+ + 5-Formyltetrahydrofolate in the cytosol. S-Aminomethyldihydrolipoylprotein:(6S)-tetrahydrofolate aminomethyltransferase (ammonia-forming) (EC 2.1.2.10), encoded by NC_019748_1_1879413_1880489.
- NAD + 2-Oxoglutarate + CoA → CO2 + NADH + Succinyl-CoA in the cytosol. 2-Oxoglutarate dehydrogenase complex (EC 1.8.1.4, 1.6.4.3), encoded by NC_019748_1_4419370_4418018.
- NAD + Dihydrolipoamide-E ⇌ H+ + NADH + Enzyme N6-(lipoyl)lysine in the cytosol. enzyme N6-(dihydrolipoyl)lysine:NAD+ oxidoreductase (EC 1.8.1.4, 1.6.4.3), encoded by NC_019748_1_4419370_4418018.
- H+ + Glycine + Lipoylprotein ⇌ CO2 + S-Aminomethyldihydrolipoylprotein in the cytosol. glycine:lipoylprotein oxidoreductase (decarboxylating and acceptor-aminomethylating) (EC 1.4.4.2), encoded by NC_019748_1_4458776_4461592.
- Tetrahydrofolate + S-Aminomethyldihydrolipoylprotein → NH3 + 5-10-Methylenetetrahydrofolate + Dihydrolipolprotein in the cytosol. S-aminomethyldihydrolipoylprotein:(6S)-tetrahydrofolate aminomethyltransferase (ammonia-forming) (EC 2.1.2.10), encoded by NC_019748_1_1879413_1880489.
- NAD + Dihydrolipolprotein ⇌ H+ + NADH + Lipoylprotein in the cytosol. dihydrolipoylprotein:NAD+ oxidoreductase (EC 1.8.1.4, 1.6.4.3), encoded by NC_019748_1_4419370_4418018.